1,4-dichlorobenzene degradation in an organism or community that the file does not name
Subsystem of ccme_p (ZOROLOLO/Chroococcidiopsis_GEM), a genome-scale metabolic model of an organism or community that the file does not name. It holds 13 reactions and 4 genes.

1. 4-Carboxymethylenebut-2-en-4-olide lactonohydrolase (rxn02747_c0), EC 3.1.1.45
   H2O + 4-Carboxymethylenebut-2-en-4-olide → H+ + Maleylacetate  (cytosol)
   Genes: NZ_CP083761_1_1116
   KEGG R03893; MetaNetX MNXR108508

2. 3-oxoadipate:NAD+ oxidoreductase (rxn02141_c0), EC 1.3.1.32
   H+ + NADH + Maleylacetate → NAD + 3-Oxoadipate  (cytosol)
   Genes: NZ_CP083761_1_3811 or NZ_CP083761_1_3982 or NZ_CP083761_1_847
   KEGG R02988; MetaNetX MNXR107871

3. 3-oxoadipate:NADP+ oxidoreductase (rxn02142_c0), EC 1.3.1.32
   H+ + NADPH + Maleylacetate → NADP + 3-Oxoadipate  (cytosol)
   Genes: NZ_CP083761_1_3811 or NZ_CP083761_1_3982 or NZ_CP083761_1_847
   KEGG R02989; MetaNetX MNXR107872

4. 5-fluoromuconolactone lactonohydrolase (rxn07908_c0), EC 3.1.1.45
   H2O + 5-Fluoromuconolactone ⇌ 2 H+ + Maleylacetate + F-  (cytosol)
   Genes: NZ_CP083761_1_1116
   KEGG R08120; MetaNetX MNXR111699

5. 4-fluoromuconolactone lactonohydrolase (rxn07909_c0), EC 3.1.1.45
   H2O + 4-Fluoromuconolactone ⇌ 2 H+ + Maleylacetate + F-  (cytosol)
   Genes: NZ_CP083761_1_1116
   KEGG R08121; MetaNetX MNXR111700

6. Protoanemonin lactonohydrolase (rxn03800_c0), EC 3.1.1.45
   H2O + Protoanemonin → H+ + cis-Acetylacrylate  (cytosol)
   Genes: NZ_CP083761_1_1116
   KEGG R05510; MetaNetX MNXR109646

7. rxn03801 (rxn03801_c0), EC 3.1.1.45
   H2O + cis-2-Chlorodienelactone → H+ + 2-Chloromaleylacetate  (cytosol)
   Genes: NZ_CP083761_1_1116
   KEGG R05511; MetaNetX MNXR109647

8. 4-carboxymethylenebut-2-en-4-olide lactonohydrolase (rxn04650_c0), EC 3.1.1.45
   H2O + 2,5-Dichloro-carboxymethylenebut-2-en-4-olide → H+ + 2,5-Dichloro-4-oxohex-2-enedioate  (cytosol)
   Genes: NZ_CP083761_1_1116
   KEGG R06835; MetaNetX MNXR110580

9. 4-carboxymethylenebut-2-en-4-olide lactonohydrolase (rxn04653_c0), EC 3.1.1.45
   H2O + trans-4-Carboxymethylenebut-2-en-4-olide → H+ + Maleylacetate  (cytosol)
   Genes: NZ_CP083761_1_1116
   KEGG R06838; MetaNetX MNXR110582

10. 2,3,5-trichlorodienelactone lactonohydrolase (rxn15998_c0), EC 3.1.1.45
   H2O + 2,3,5-Trichlorodienelactone → H+ + 2,3,5-Trichloromaleylacetate  (cytosol)
   Genes: NZ_CP083761_1_1116

11. dienelactone hydrolase (rxn16082_c0), EC 3.1.1.45
   H2O + 3-Chloro-2-methyldienelactone → H+ + 3-Chloro-2-methylmaleylacetate  (cytosol)
   Genes: NZ_CP083761_1_1116

12. dienelactone hydrolase (rxn16084_c0), EC 3.1.1.45
   H2O + 2-Chloro-5-methyl-cis-dienelactone → H+ + 2-Chloro-5-methylmaleylacetate  (cytosol)
   Genes: NZ_CP083761_1_1116

13. maleylacetate reductase (rxn16086_c0), EC 1.3.1.32
   H+ + NADH + 5-Methylmaleylacetate → NAD + 2-Methyl-3-oxoadipate  (cytosol)
   Genes: NZ_CP083761_1_3811 or NZ_CP083761_1_3982 or NZ_CP083761_1_847